Glycine, serine and threonine metabolism in Caenorhabditis elegans
Subsystem of iCEL1314 (mxl6w94/C.elegans-longevity-simulation), a genome-scale metabolic model of Caenorhabditis elegans. It holds 26 reactions and 25 genes.
The model file names no subsystems; reactions are grouped by the subsystem or pathway that their identifiers have in BiGG, VMH, KEGG or MetaCyc, so a group may be only a fragment of its pathway.

1. L-Threonine:NAD+ oxidoreductase (RM01465), EC 1.1.1.103
   NAD+ + L-Threonine <-> L-2-Amino-3-oxobutanoate + H+ + NADH  (mitochondria)
   Genes: F08F3.4 [WBGene00017262]
   KEGG R01465

2. Acetyl-CoA:glycine C-acetyltransferase (RM00371), EC 2.3.1.29
   Acetyl-CoA + Glycine <-> L-2-Amino-3-oxobutanoate + CoA  (mitochondria)
   Genes: T25B9.1 [WBGene00012007]
   KEGG R00371

3. L-threonine acetaldehyde-lyase (glycine-forming) (RM00751), EC 4.1.2.5
   L-Threonine <-> Glycine + Acetaldehyde  (mitochondria)
   Genes: R102.4 [WBGene00011291]
   KEGG R00751

4. glycine:lipoylprotein oxidoreductase (decarboxylating and acceptor-aminomethylating) (RM03425), EC 1.4.4.2
   Glycine + H+ + Lipoylprotein <-> CO2 + S-Aminomethyldihydrolipoylprotein  (mitochondria)
   Genes: gldc-1 [WBGene00020022] and (gcsh-1 [WBGene00008354] or gcsh-2 [WBGene00009918])
   KEGG R03425

5. S-aminomethyldihydrolipoylprotein:(6S)-tetrahydrofolate aminomethyltransferase (ammonia-forming) (RM04125), EC 2.1.2.10
   "5,6,7,8-Tetrahydrofolate" + S-Aminomethyldihydrolipoylprotein <-> "5,10-Methylenetetrahydrofolate" + Dihydrolipolprotein + Ammonium  (mitochondria)
   Genes: gcst-1 [WBGene00017765] and (gcsh-1 [WBGene00008354] or gcsh-2 [WBGene00009918])
   KEGG R04125

6. dihydrolipoylprotein:NAD+ oxidoreductase (RM03815), EC 1.8.1.4
   NAD+ + Dihydrolipolprotein <-> H+ + Lipoylprotein + NADH  (mitochondria)
   Genes: dld-1 [WBGene00010794] and (gcsh-1 [WBGene00008354] or gcsh-2 [WBGene00009918])
   KEGG R03815

7. 5,10-Methylenetetrahydrofolate:glycine hydroxymethyltransferase (RM00945), EC 2.1.2.1
   "5,6,7,8-Tetrahydrofolate" + L-Serine <-> "5,10-Methylenetetrahydrofolate" + Glycine + H2O  (mitochondria)
   Genes: mel-32 [WBGene00003214]
   KEGG R00945

8. aminoacetone:oxygen oxidoreductase(deaminating) (RM02529), EC 1.4.3.4
   Aminoacetone + H2O + O2 -> Ammonium + Methylglyoxal + Hydrogen peroxide  (mitochondria)
   Genes: amx-2 [WBGene00000138]
   KEGG R02529

9. L-threonine ammonia-lyase (2-oxobutanoate-forming) (RC00996), EC 4.3.1.19
   L-Threonine -> 2-Oxobutanoate + Ammonium  (cytosol)
   Genes: srdh-1 [WBGene00010456] or Y51H7C.9 [WBGene00021787]
   KEGG R00996

10. ATP:(R)-glycerate 3-phosphotransferase (RC01514), EC 2.7.1.31
   (R)-Glycerate + ATP -> H+ + ADP + 3-Phospho-D-glycerate  (cytosol)
   Genes: C13B9.2 [WBGene00015733]
   KEGG R01514

11. 3-Phospho-D-glycerate:NAD+ 2-oxidoreductase (RC01513), EC 1.1.1.95
   NAD+ + 3-Phospho-D-glycerate <-> 3-Phosphohydroxypyruvate + NADH + H+  (cytosol)
   Genes: phdh-1 [WBGene00007836]
   KEGG R01513

12. 3-Phosphoserine:2-oxoglutarate aminotransferase (RC04173), EC 2.6.1.52
   L-Glutamate + 3-Phosphohydroxypyruvate <-> 2-Oxoglutarate + O-Phospho-L-serine  (cytosol)
   Genes: F26H9.5 [WBGene00009177]
   KEGG R04173

13. O-phospho-L-serine phosphohydrolase (RC00582), EC 3.1.3.3
   H2O + O-Phospho-L-serine -> L-Serine + Phosphate  (cytosol)
   Genes: Y62E10A.13 [WBGene00013379]
   KEGG R00582

14. 5,10-Methylenetetrahydrofolate:glycine hydroxymethyltransferase (RC00945), EC 2.1.2.1
   L-Serine + "5,6,7,8-Tetrahydrofolate" <-> H2O + "5,10-Methylenetetrahydrofolate" + Glycine  (cytosol)
   Genes: mel-32 [WBGene00003214]
   KEGG R00945

15. glycine:oxygen oxidoreductase (deaminating) (RC00366), EC 1.4.3.3
   O2 + H2O + Glycine -> Hydrogen peroxide + Glyoxylate + Ammonium  (cytosol)
   Genes: daao-1 [WBGene00022076]
   KEGG R00366

16. L-Allothreonine acetaldehyde-lyase (RC06171), EC 4.1.2.5
   L-Allo-threonine <-> Acetaldehyde + Glycine  (cytosol)
   Genes: R102.4 [WBGene00011291]
   KEGG R06171

17. L-threonine acetaldehyde-lyase (glycine-forming) (RC00751), EC 4.1.2.5
   L-Threonine <-> Acetaldehyde + Glycine  (cytosol)
   Genes: R102.4 [WBGene00011291]
   KEGG R00751

18. L-Serine:pyruvate aminotransferase (RC00585), EC 2.6.1.51
   L-Serine + Pyruvate <-> Hydroxypyruvate + L-Alanine  (cytosol)
   Genes: agxt-1 [WBGene00011767]
   KEGG R00585

19. L-serine hydro-lyase (adding homocysteine (RC01290), EC 4.2.1.22
   L-Serine + L-Homocysteine <-> L-Cystathionine + H2O  (cytosol)
   Genes: cbs-1 [WBGene00013866] or cbs-2 [WBGene00018783]
   KEGG R01290

20. L-cystathionine cysteine-lyase (deaminating, 2-oxobutanoate-forming) (RC01001), EC 4.4.1.1
   L-Cystathionine + H2O -> L-Cysteine + 2-Oxobutanoate + Ammonium  (cytosol)
   Genes: cbl-1 [WBGene00007533] or cth-1 [WBGene00009048] or cth-2 [WBGene00022856]
   KEGG R01001

21. L-serine ammonia-lyase (RC00220), EC 4.3.1.19
   L-Serine -> Pyruvate + Ammonium  (cytosol)
   Genes: srdh-1 [WBGene00010456] or Y51H7C.9 [WBGene00021787]
   KEGG R00220

22. L-Serine:pyruvate aminotransferase (RM00585), EC 2.6.1.51
   Pyruvate + L-Serine <-> L-Alanine + Hydroxypyruvate  (mitochondria)
   Genes: agxt-1 [WBGene00011767]
   KEGG R00585

23. aminoacetone:oxygen oxidoreductase (deaminating) (RC02529), EC 1.4.3.4
   O2 + H2O + Aminoacetone -> Hydrogen peroxide + Methylglyoxal + Ammonium  (cytosol)
   Genes: amx-2 [WBGene00000138]
   KEGG R02529

24. choline:acceptor 1-oxidoreductase (RM01025), EC 1.1.99.1
   FAD + Choline <-> Betaine aldehyde + FADH2  (mitochondria)
   Genes: chdh-1 [WBGene00007917]
   KEGG R01025

25. p-Cumic alcohol:NADP+ oxidoreductase (RM02566), EC 1.2.1.8
   H2O + NADP+ + Betaine aldehyde -> Glycine betaine + NADPH + 2 H+  (mitochondria)
   Genes: alh-9 [WBGene00000115]
   KEGG R02566

26. p-Cumic alcohol:NADP+ oxidoreductase (RM02565), EC 1.2.1.8
   H2O + NAD+ + Betaine aldehyde -> Glycine betaine + NADH + 2 H+  (mitochondria)
   Genes: alh-9 [WBGene00000115]
   KEGG R02565

Genes: mel-32, T25B9.1, F08F3.4, R102.4, daao-1, amx-2, gldc-1, gcsh-1, gcsh-2, cbl-1, cth-1, cth-2, srdh-1, Y51H7C.9, F26H9.5, agxt-1, phdh-1, C13B9.2, alh-9, cbs-1, cbs-2, dld-1, Y62E10A.13, gcst-1, chdh-1